Pathway: Nitrogen metabolism - Alteromonas sp. OM2203
KEGG pathway altz00910
Organism: Alteromonas sp. OM2203 (Prokaryotes > Bacteria > other Gammaproteobacteria > Alteromonas)
Projected from a reference pathway through KEGG orthologs, so not all of it need apply to this organism.
Only part of this genome's gene assignments is listed here.
Class: Metabolism > Energy metabolism

[Reactions]
  Nitrite => Ammonia. Ammonia + 3 NAD+ + 2 H2O <=> Nitrite + 3 NADH + 3 H+ (R00787, EC 1.7.1.15). Catalysed by nitrite reductase (NADH) small subunit: nirD (ACM0P2_02965).
  Ammonia => L-Glutamine. ATP + L-Glutamate + Ammonia <=> ADP + Orthophosphate + L-Glutamine (R00253, EC 6.3.1.2). Catalysed by glutamine synthetase: glnA (ACM0P2_15645).
  L-Glutamate <=> Ammonia. L-Glutamate + NADP+ + H2O <=> 2-Oxoglutarate + Ammonia + NADPH + H+ (R00248, EC 1.4.1.13, 1.4.1.4). Catalysed by glutamate dehydrogenase (NADP+): gdhA (ACM0P2_09435); glutamate synthase (NADPH) large chain: gltB (ACM0P2_15430).
  L-Glutamine => L-Glutamate. 2 L-Glutamate + NADP+ <=> L-Glutamine + 2-Oxoglutarate + NADPH + H+ (R00114, EC 1.4.1.13). Catalysed by glutamate synthase (NADPH) large chain: gltB.
  HCO3- + Cyanate => Carbamate. Cyanate + H+ + HCO3- <=> CO2 + Carbamate (R03546, EC 4.2.1.104). Catalysed by cyanate lyase: cynS (ACM0P2_07695).
